Glycerophospholipid metabolism in Gardnerella vaginalis
Subsystem of 2702.335 (emmamglass/bacterialvaginosis_interactions), a genome-scale metabolic model of Gardnerella vaginalis. It holds 8 reactions and 7 genes.
The model file names no subsystems; reactions are grouped by the subsystem or pathway that their identifiers have in BiGG, VMH, KEGG or MetaCyc, so a group may be only a fragment of its pathway.
Gene identifiers with a prefix, such as gva:HMPREF0424_0805, appear to be sequence matches in KEGG and can belong to other species.

- CTP + 1,2-diacyl-sn-glycerol 3-phosphate <-> CDP-diacylglycerol + PPi in the cytosol. CTP:phosphatidate cytidyltransferase (EC 2.7.7.41), encoded by gva:HMPREF0424_0805.
- Glycerol-3-phosphate + CDP-diacylglycerol <-> Phosphatidylglycerophosphate + CMP + H+ in the cytosol. CDPdiacylglycerol:sn-glycerol-3-phosphate 3-phosphatidyltransferase (EC 2.7.8.5), encoded by gva:HMPREF0424_0840 or gva:HMPREF0424_1023.
- CDP-diacylglycerol + Phosphatidylglycerol <-> Cardiolipin + CMP + H+ in the cytosol. Cdp-Diacylglycerol:Phosphatidylglycerol 3-Phosphatidyltransferase (EC 2.7.8.-), encoded by gva:HMPREF0424_0802.
- 2 Phosphatidylglycerol <-> Cardiolipin + Glycerol in the cytosol. cardiolipin synthase (EC 2.7.8.-), encoded by xph:XppCFBP6546_13635.
- NAD + Glycerol-3-phosphate <-> NADH + H+ + Glycerone-phosphate in the cytosol. 1.1.1.8-RXN (EC 1.1.1.94), encoded by gva:HMPREF0424_1234.
- NADP + Glycerol-3-phosphate <-> NADPH + H+ + Glycerone-phosphate in the cytosol. Glycerol-3-Phosphate Dehydrogenase (Nad(P)+)-(Nadp) (EC 1.1.1.94), encoded by gva:HMPREF0424_1234.
- ps_BS + H+ <-> Phosphatidylethanolamine + CO2 in the cytosol. Phsophatidyl-L-serine carboxy-lyase (EC 4.1.1.65), encoded by tts:Ththe16_1193.
- CTP + Glycerol-3-phosphate <-> PPi + CDPglycerol in the cytosol. CTP:sn-glycerol-3-phosphate cytidylyltransferase (EC 2.7.7.39), no gene assigned.